One subsystem of EMBL GEMs Streptococcus pneumoniae R6, a genome-scale metabolic model of Streptococcus pneumoniae R6: 9 reactions.
The model file names no subsystems; reactions are grouped by the subsystem or pathway that their identifiers have in BiGG, VMH, KEGG or MetaCyc, so a group may be only a fragment of its pathway.

- 3 H+ + (S)-Methylmalonyl-CoA + 2 NADPH + Arachidic acid => CO2 + CoA + H2O + 2 NADP+ + Methyl behenic acid in the cytosol. FASm220, no gene assigned.
- 3 H+ + (S)-Methylmalonyl-CoA + 2 NADPH + Methyl behenic acid => CO2 + CoA + H2O + 2 NADP+ + Dimethyl lignoceric acid in the cytosol. FASm240, no gene assigned.
- 3 H+ + (S)-Methylmalonyl-CoA + 2 NADPH + Dimethyl lignoceric acid => CO2 + CoA + H2O + 2 NADP+ + Tri-methyl hexacosanoate in the cytosol. FASm260, no gene assigned.
- 3 H+ + (S)-Methylmalonyl-CoA + 2 NADPH + Tri-methyl hexacosanoate => CO2 + CoA + H2O + 2 NADP+ + Tetra-methyl octacosanoate in the cytosol. FASm280, no gene assigned.
- 2 H+ + 2 Tetra-methyl octacosanoate + Phthiocerol A => 2 H2O + Phthiocerol dimycocerosate A (Mtb) in the cytosol. PDIMAS, no gene assigned.
- 14 H+ + 2 Malonyl-CoA + 2 (S)-Methylmalonyl-CoA + 10 NADPH + Eicosanoyl-ACP (n-C20:0) => 2 CO2 + 4 CoA + 5 H2O + 10 NADP+ + Phthiocerol precursor bound ACP in the cytosol. PREPTHS, no gene assigned.
- H2O + Phthiocerol precursor bound ACP => Acyl carrier protein + H+ + Phthiocerol precursor in the cytosol. PREPHACPH, no gene assigned.
- H+ + Phthiocerol precursor => CO2 + Phthiodolone in the cytosol. PHTHDLS, no gene assigned.
- S-Adenosyl-L-methionine + NADPH + Phthiodolone => S-Adenosyl-L-homocysteine + NADP+ + Phthiocerol A in the cytosol. PHTHS, no gene assigned.

Subsystem: Membrane Metabolism